Citric acid cycle in Salmonella enterica subsp enterica serovar Montevideo str 366867
Subsystem of AGORA2 Salmonella enterica subsp enterica serovar Montevideo str 366867, a genome-scale metabolic model of Salmonella enterica subsp enterica serovar Montevideo str 366867, version 2.01. It holds 23 reactions and 37 genes.

reaction | equation | compartment | EC | gene rule | PMID
ACONTa: aconitase (half-reaction A, Citrate hydro-lyase) | Citrate <=> cis-Aconitate + Water | cytosol | 4.2.1.3 | SEEM867_RS16855 or (SEEM867_RS08760 and (SEEM867_RS08760 or WP_000099475.1)) | -
ACONTb: aconitase (half-reaction B, Isocitrate hydro-lyase) | cis-Aconitate + Water <=> Isocitrate | cytosol | 4.2.1.3 | SEEM867_RS16855 or (SEEM867_RS08760 and (WP_000099475.1 or SEEM867_RS08760)) | -
ICDHxi: isocitrate dehydrogenase NAD irreversible | Isocitrate + Nicotinamide adenine dinucleotide => 2-Oxoglutarate + Carbon dioxide + Nicotinamide adenine dinucleotide - reduced | cytosol | - | - | -
r0163c: 2-oxoglutarate dehydrogenase | 2-Oxoglutarate + proton + Thiamine diphosphate => 3-Carboxy-1-hydroxypropyl-ThPP + Carbon dioxide | cytosol | 1.2.4.2 | 858314.3.4099_12.peg or 858314.3.4100_11.peg | -
3CARLPDH: 3-Carboxy-1-hydroxypropyl-ThPP:lipoamide | 3-Carboxy-1-hydroxypropyl-ThPP + lipoamide <=> S-Succinyldihydrolipoamide + Thiamine diphosphate | cytosol | 1.2.4.2 | 858314.3.4099_12.peg or 858314.3.4100_11.peg | -
ICDHy: Isocitrate Dehydrogenase (NADP) | Isocitrate + Nicotinamide adenine dinucleotide phosphate => 2-Oxoglutarate + Carbon dioxide + Nicotinamide adenine dinucleotide phosphate - reduced | cytosol | 1.1.1.42 | 858314.3.2360_7.peg | -
ICL: Isocitrate lyase | Isocitrate => glyoxylate + Succinate | cytosol | 4.1.3.1 | 858314.3.2878_41.peg | -
SUCD1i: succinate dehydrogenase | Flavin adenine dinucleotide oxidized + Succinate => Flavin adenine dinucleotide reduced + Fumarate | cytosol | - | - | -
FRD2: fumarate reductase | Fumarate + Menaquinol 8 => Menaquinone 8 + Succinate | cytosol | 1.3.99.1 | 858314.3.3031_26.peg or 858314.3.3032_24.peg | -
SUCDimq: succinate dehydrogenase (irreversible) (menaquinone8) | Menaquinone 8 + Succinate => Fumarate + Menaquinol 8 | cytosol | - | 858314.3.4103_33.peg or 858314.3.4104_29.peg | -
FRD3: fumarate reductase | 2-Demethylmenaquinol 8 + Fumarate => 2-Demethylmenaquinone 8 + Succinate | cytosol | 1.3.99.1 | 858314.3.3031_26.peg or 858314.3.3032_24.peg | -
SUCDi: succinate dehydrogenase (irreversible) | Ubiquinone-8 + Succinate => Fumarate + Ubiquinol-8 | cytosol | 1.3.5.2 | 858314.3.4103_33.peg or 858314.3.4104_29.peg | -
FRD7: fumarate reductase | Fumarate + Ubiquinol-8 => Ubiquinone-8 + Succinate | cytosol | 1.3.99.1 | - | -
SUCOAS: succinyl-CoA synthetase (ADP-forming) | ATP + Coenzyme A + Succinate <=> ADP + hydrogenphosphate + Succinyl-CoA | cytosol | 6.2.1.5 | 858314.3.4097_20.peg or 858314.3.4098_21.peg | -
r0556ci: succinyl-CoA:enzyme N6-(dihydrolipoyl)lysine S-succinyltransferase, irreversible | dihydrolipoamide + Succinyl-CoA => S-Succinyldihydrolipoamide + Coenzyme A | cytosol | - | 858314.3.4099_12.peg or 858314.3.4100_11.peg | -
FUM: Fumarase | Fumarate + Water <=> L-malate | cytosol | 4.2.1.2 | 858314.3.2112_36.peg or 858314.3.2113_34.peg or 858314.3.2980_35.peg or 858314.3.3017_36.peg | -
MDH: Malate Dehydrogenase | L-malate + Nicotinamide adenine dinucleotide <=> proton + Nicotinamide adenine dinucleotide - reduced + Oxaloacetate | cytosol | 1.1.1.299, 1.1.1.37 | 858314.3.3811_38.peg | -
OAACLi: ITP oxaloacetate carboxy lyase adding ITP phosphoenolpyruvate forming, irreversible | ITP(3-) + Oxaloacetate => Carbon dioxide + IDP(3-) + Phosphoenolpyruvate | cytosol | - | SEEM867_RS05405 or WP_031603470.1 | -
OAASr: Oxaloacetate synthase, reversible | Citrate + Coenzyme A + proton <=> Acetyl-CoA + Water + Oxaloacetate | cytosol | 2.3.3.1, 2.3.3.3, 4.1.3.7 | 858314.3.4105.peg | -
PPCK: phosphoenolpyruvate carboxykinase | ATP + Oxaloacetate => ADP + Carbon dioxide + Phosphoenolpyruvate | cytosol | 4.1.1.49 | SEEM867_RS04200 | -
ME1: malic enzyme (NAD) | L-malate + Nicotinamide adenine dinucleotide => Carbon dioxide + Nicotinamide adenine dinucleotide - reduced + Pyruvate | cytosol | 1.1.1.38 | WP_000450511.1 or SEEM867_RS09545 | -
CITL: Citrate Lyase | Citrate => Acetate + Oxaloacetate | cytosol | 4.1.3.6 | (SEEM867_RS20380 or SEEM867_RS16365) or (SEEM867_RS16370 or SEEM867_RS20385) or (SEEM867_RS20375 or SEEM867_RS16360) | -
SUCD4: succinate dehyrdogenase | Flavin adenine dinucleotide reduced + Ubiquinone-8 <=> Flavin adenine dinucleotide oxidized + Ubiquinol-8 | cytosol | 1.3.99.1 | ((SEEM867_RS19910 or SEEM867_RS14760) and (SEEM867_RS14765 or SEEM867_RS19915 or WP_000775561.1)) or SEEM867_RS19925 or SEEM867_RS19920 | -

Genes: 858314.3.4099_12.peg, 858314.3.4100_11.peg, SEEM867_RS16855, SEEM867_RS08760, WP_000099475.1, SEEM867_RS20380, SEEM867_RS16365, SEEM867_RS16370, SEEM867_RS20385, SEEM867_RS20375, SEEM867_RS16360, 858314.3.3031_26.peg, 858314.3.3032_24.peg, 858314.3.2112_36.peg, 858314.3.2113_34.peg, 858314.3.2980_35.peg, 858314.3.3017_36.peg, 858314.3.2360_7.peg, 858314.3.2878_41.peg, 858314.3.3811_38.peg, WP_000450511.1, SEEM867_RS09545, SEEM867_RS05405, WP_031603470.1, 858314.3.4105.peg, SEEM867_RS04200, SEEM867_RS19910, SEEM867_RS14760, SEEM867_RS14765, SEEM867_RS19915, WP_000775561.1, SEEM867_RS19925, SEEM867_RS19920, 858314.3.4103_33.peg, 858314.3.4104_29.peg, 858314.3.4097_20.peg, 858314.3.4098_21.peg